# Cardiolipin Biosynthesis CL(13:0/i-15:0/a-17:0/a-25:0) (SMP0197875)

Organism: Homo sapiens
Category: Metabolite Pathway / Metabolic

## Summary
Cardiolipin (CL) is an important component of the inner mitochondrial membrane where it constitutes about 20% of the total lipid composition. It is essential for the optimal function of numerous enzymes that are involved in mitochondrial energy metabolism (Wikipedia). Cardiolipin biosynthesis occurs mainly in the mitochondria, but there also exists an alternative synthesis route for CDP-diacylglycerol that takes place in the endoplasmic reticulum. This second route may supplement this pathway. All membrane-localized enzymes are coloured dark green in the image. First, dihydroxyacetone phosphate (or glycerone phosphate) from glycolysis is used by the cytosolic enzyme glycerol-3-phosphate dehydrogenase [NAD(+)] to synthesize sn-glycerol 3-phosphate. Second, the mitochondrial outer membrane enzyme glycerol-3-phosphate acyltransferase esterifies an acyl-group to the sn-1 position of sn-glycerol 3-phosphate to form 1-acyl-sn-glycerol 3-phosphate (lysophosphatidic acid or LPA). Third, the enzyme 1-acyl-sn-glycerol-3-phosphate acyltransferase converts LPA into phosphatidic acid (PA or 1,2-diacyl-sn-glycerol 3-phosphate) by esterifying an acyl-group to the sn-2 position of the glycerol backbone. PA is then transferred to the inner mitochondrial membrane to continue cardiolipin synthesis. Fourth, magnesium-dependent phosphatidate cytidylyltransferase catalyzes the conversion of PA into CDP-diacylglycerol. Fifth, CDP-diacylglycerol--glycerol-3-phosphate 3-phosphatidyltransferase synthesizes phosphatidylglycerophosphate (PGP). Sixth, phosphatidylglycerophosphatase and protein-tyrosine phosphatase dephosphorylates PGP to form phosphatidylglycerol (PG). Last, cardiolipin synthase catalyzes the synthesis of cardiolipin by transferring a phosphatidyl group from a second CDP-diacylglycerol to PG. It requires a divalent metal cation cofactor.

## Proteins
Glycerol-3-phosphate dehydrogenase [NAD(+)], cytoplasmic (GPD1, P21695); 1-Acyl-sn-glycerol-3-phosphate acyltransferase epsilon (AGPAT5, Q9NUQ2); Phosphatidate cytidylyltransferase 2 (CDS2, O95674); CDP-diacylglycerol--glycerol-3-phosphate 3-phosphatidyltransferase, mitochondrial (PGS1, Q32NB8); Phosphatidylglycerophosphatase and protein-tyrosine phosphatase 1 (PTPMT1, Q8WUK0); Cardiolipin synthase (CRLS1, Q9UJA2); Glycerol-3-phosphate acyltransferase

## Genes in the diagram
GPAM

## Metabolites
CDP-DG(a-17:0/a-25:0); Coenzyme A; Cytidine monophosphate; Cytidine triphosphate; Dihydroxyacetone phosphate; Glycerol 3-phosphate; Hydrogen Ion; Isopentadecanoyl-CoA; NAD; NADH; PG(16:0/16:0); Phosphate; Pyrophosphate; Tridecanoyl-CoA; Water

## Reactions among these elements
1. Dihydroxyacetone phosphate + NADH => Glycerol 3-phosphate + NAD; catalysed by Glycerol-3-phosphate dehydrogenase [NAD(+)], cytoplasmic (GPD1)

## References
PMID 16678169, PMID 21173190, PMID 22409430, PMID 18238778, PMID 16460752, PMID 24549054, PMID 7772607, PMID 14702039, PMID 17974005